One subsystem of blankName (saracardoso/Metabolic_Models), a genome-scale metabolic model of Homo sapiens: 32 reactions and 48 genes.

reaction | equation | compartment | EC | gene rule | PMID
MAR00712 | isocitrate + NADP+ -> AKG + CO2 + NADPH | peroxisome | 1.1.1.42 | IDH1 or IDH2 | 15173171, 10521434
MAR03992 | 2 ferricytochrome B5 + NADH -> 2 ferrocytochrome B5 + H+ + NAD+ | cytosol | 1.6.2.2 | CYB5R4 or CYB5R3 or CYB5R1 or CYB5R2 or CYB5R5 | 2500149, 6841358, 7294831, 8143727 Closed in the default model.
MAR04228 | 3-hydroxyanthranilate + O2 -> 2-amino-3-carboxymuconate semialdehyde + H+ | cytosol | 1.13.11.6 | HAAO | 12007609
MAR04263 | H2O + NAD+ -> AMP + 2 H+ + nicotinamide D-ribonucleotide | cytosol | 3.6.1.22 | NUDT12 | - Closed in the default model.
MAR04259 | H2O + nicotinamide D-ribonucleotide -> H+ + NH3 + nicotinate ribonucleotide | cytosol | 3.5.1.42 | - | 7021549 Closed in the default model.
MAR04252 | H2O + nicotinate ribonucleotide -> nicotinate D-ribonucleoside + Pi | cytosol | 3.1.3.5 | ACP3 or NT5C2 or NT5C1A or NT5C3A or NT5C or NT5E or NT5C3B or RBAK or NT5C1B or NT5M or NT5C1B-RDH14 | 11690631, 17405878, 6284244, 7999131 Closed in the default model.
MAR04253 | ATP + nicotinate D-ribonucleoside -> ADP + H+ + nicotinate ribonucleotide | cytosol | - | NMRK2 or NMRK1 | - Closed in the default model.
MAR04254 | H+ + nicotinate + PRPP <-> nicotinate ribonucleotide + PPi | cytosol | 2.4.2.11 | NAPRT | 17604275
MAR04257 | ATP + H+ + nicotinate ribonucleotide <-> deamido-NAD + PPi | cytosol | 2.7.7.1, 2.7.7.18 | NMNAT2 or NMNAT3 or NMNAT1 | -
MAR04255 | deamido-NAD + H2O -> AMP + 2 H+ + nicotinate ribonucleotide | cytosol | 3.6.1.22, 3.6.1.9 | NUDT12 or ENPP3 or ENPP1 | 11579996, 11946484 Closed in the default model.
MAR04260 | ATP + deamido-NAD + glutamine + H2O -> AMP + glutamate + H+ + NAD+ + PPi | cytosol | 6.3.5.1 | NADSYN1 | 11947665, 12547821, 2107886
MAR04261 | ATP + deamido-NAD + NH3 -> AMP + NAD+ + PPi | cytosol | 6.3.5.1 | NADSYN1 | -
MAR04662 | nicotinate D-ribonucleoside + Pi -> H+ + nicotinate + ribose-1-phosphate | cytosol | 2.4.2.1 | PNP | 2301, 37803 Closed in the default model.
MAR08791 | H+ + nicotinamide + ribose-1-phosphate -> nicotinamide ribonucleoside + Pi | cytosol | 2.4.2.1 | PNP | - Closed in the default model.
MAR04265 | ATP + nicotinamide ribonucleoside -> ADP + H+ + nicotinamide D-ribonucleotide | cytosol | 2.7.1.22 | NMRK2 or NMRK1 | - Closed in the default model.
MAR04262 | nicotinamide D-ribonucleotide + PPi <-> H+ + nicotinamide + PRPP | cytosol | 2.4.2.12 | NAMPT | 12555668, 1443581, 14612543, 4344987, 6176238
MAR07676 | nicotinamide + SAM -> 1-methylnicotinamide + SAH | cytosol | 2.1.1.1 | NNMT | -
MAR04251 | 2 H+ + PRPP + quinolinate -> CO2 + nicotinate ribonucleotide + PPi | cytosol | 2.4.2.19 | QPRT | 17868694
MAR04264 | H2O + nicotinamide D-ribonucleotide -> nicotinamide ribonucleoside + Pi | cytosol | 3.1.3.5 | ACP3 or NT5C2 or NT5C1A or NT5C3A or NT5C or NT5E or NT5C3B or NT5C1B or NT5M or NT5C1B-RDH14 | - Closed in the default model.
Nicotinamide-Nucleotide Adenylyltransferase | ATP + H+ + nicotinamide D-ribonucleotide -> NAD+ + PPi | cytosol | 2.7.4.6 | NMNAT2 or NMNAT3 | -
MAR04267 | ATP + H+ + nicotinamide D-ribonucleotide -> NAD+ + PPi | mitochondria | 2.7.7.1 | NMNAT2 or NMNAT3 or NMNAT1 | - Closed in the default model.
MAR04269 | ATP + NAD+ -> ADP + H+ + NADP+ | cytosol | 2.7.1.23 | NADK or NADK2 | 11594753
MAR04270 | H2O + NADP+ -> NAD+ + Pi | cytosol | 3.1.3.2 | ACP3 or ACP5 or ACP4 or ACP1 or PXYLP1 or ACP6 or ACP7 | - Closed in the default model.
MAR04276 | ATP + H+ + nicotinate ribonucleotide <-> deamido-NAD + PPi | nucleus | 2.7.7.1 | NMNAT1 | -
MAR04278 | ATP + deamido-NAD + NH3 -> AMP + NAD+ + PPi | nucleus | 6.3.5.1 | NADSYN1 | -
MAR07142 | H2O + NAD+ -> ADP-ribose + H+ + nicotinamide | extracellular | 3.2.2.5 | CD38 or BST1 | - Closed in the default model.
MAR07143 | H2O + NAD+ -> ADP-ribose + H+ + nicotinamide | cytosol | 3.2.2.5 | CD38 or BST1 | - Closed in the default model.
MAR07623 | [protein]-L-arginine + NAD+ -> [protein]-omega-N-(ADP-D-ribosyl)-L-arginine + H+ + nicotinamide | cytosol | 2.4.2.31 | SIRT6 or ART4 or ART1 or ART3 or ART5 | -
MAR07625 | [protein]-L-arginine + H2O + NAD+ -> [protein] + H+ + N(omega)-(ADP-D-ribosyl)-L-arginine + nicotinamide | cytosol | 2.4.2.31 | SIRT6 or ART4 or ART1 or ART3 or ART5 | -
MAR07627 | H2O + NADP+ -> ADP-ribose-2-phosphate + H+ + nicotinamide | cytosol | 3.2.2.5 | CD38 or BST1 | - Closed in the default model.
MAR08788 | H2O + NADP+ -> ADP-ribose-2-phosphate + H+ + nicotinamide | extracellular | 3.2.2.5 | CD38 or BST1 | -
MAR08790 | ATP + H+ + nicotinamide D-ribonucleotide -> NAD+ + PPi | nucleus | 2.7.7.1 | NMNAT1 | -

Subsystem: Nicotinate and nicotinamide metabolism